# Cardiolipin Biosynthesis CL(11:0/a-17:0/a-17:0/i-22:0) (SMP0613309)

Organism: Rattus norvegicus
Category: Metabolite Pathway / Metabolic
Propagated by homology from SMP0186503

## Summary
Cardiolipin (CL) is an important component of the inner mitochondrial membrane where it constitutes about 20% of the total lipid composition. It is essential for the optimal function of numerous enzymes that are involved in mitochondrial energy metabolism (Wikipedia). Cardiolipin biosynthesis occurs mainly in the mitochondria, but there also exists an alternative synthesis route for CDP-diacylglycerol that takes place in the endoplasmic reticulum. This second route may supplement this pathway. All membrane-localized enzymes are coloured dark green in the image. First, dihydroxyacetone phosphate (or glycerone phosphate) from glycolysis is used by the cytosolic enzyme glycerol-3-phosphate dehydrogenase [NAD(+)] to synthesize sn-glycerol 3-phosphate. Second, the mitochondrial outer membrane enzyme glycerol-3-phosphate acyltransferase esterifies an acyl-group to the sn-1 position of sn-glycerol 3-phosphate to form 1-acyl-sn-glycerol 3-phosphate (lysophosphatidic acid or LPA). Third, the enzyme 1-acyl-sn-glycerol-3-phosphate acyltransferase converts LPA into phosphatidic acid (PA or 1,2-diacyl-sn-glycerol 3-phosphate) by esterifying an acyl-group to the sn-2 position of the glycerol backbone. PA is then transferred to the inner mitochondrial membrane to continue cardiolipin synthesis. Fourth, magnesium-dependent phosphatidate cytidylyltransferase catalyzes the conversion of PA into CDP-diacylglycerol. Fifth, CDP-diacylglycerol--glycerol-3-phosphate 3-phosphatidyltransferase synthesizes phosphatidylglycerophosphate (PGP). Sixth, phosphatidylglycerophosphatase and protein-tyrosine phosphatase dephosphorylates PGP to form phosphatidylglycerol (PG). Last, cardiolipin synthase catalyzes the synthesis of cardiolipin by transferring a phosphatidyl group from a second CDP-diacylglycerol to PG. It requires a divalent metal cation cofactor.

## References
PMID 15057822, PMID 22673903, PMID 15489334, PMID 15632090